output_orthofinder_from_ec042 (PaulineGHG/aucomana): heme b biosynthesis II (oxygen-independent)
Organism: an organism or community that the file does not name
3 reactions and 4 genes.

1. ferrochelatase (PROTOHEMEFERROCHELAT-RXN)
   protoheme + 2 H+ <=> protoporphyrin IX + Fe2+  (cytosol)
   Genes: SF0420

2. uroporphyrinogen decarboxylase (UROGENDECARBOX-RXN)
   uroporphyrinogen-III + 4 H+ => coproporphyrinogen III + 4 CO2  (cytosol)
   Genes: SF4069

3. oxygen-independent coproporphyrinogen III oxidase (HEMN-RXN)
   2 S-adenosyl-L-methionine + coproporphyrinogen III => protoporphyrinogen IX + 2 CO2 + 2 L-methionine + 2 5'-deoxyadenosine  (cytosol)
   Genes: (SF2946) or (SF3937)

Genes: SF2946, SF3937, SF0420, SF4069